Biosynthesis of secondary metabolites - Kocuria rhizophila (part 1 of 2)
KEGG pathway krh01110
Organism: Kocuria rhizophila (Prokaryotes > Bacteria > Actinomycetota > Kocuria)
Genes are placed on KEGG's reference pathway by orthology. The organism may not use every step.
Class: Pathway map

[Valine/isoleucine biosynthesis, pyruvate => valine / 2-oxobutanoate => isoleucine (module M00019, complete in this genome)]
1. Pyruvate <=> (S)-2-Acetolactate. (S)-2-Acetolactate + CO2 <=> 2 Pyruvate (R00226, EC 2.2.1.6). Catalysed by acetolactate synthase I/II/III large subunit: KRH_00190, ilvB (KRH_10210), KRH_19450; acetolactate synthase I/III small subunit: ilvN (KRH_10220).
2. (S)-2-Acetolactate <=> 3-Hydroxy-3-methyl-2-oxobutanoic acid (R05071, EC 1.1.1.86). Catalysed by ketol-acid reductoisomerase: ilvC (KRH_10230).
3. 3-Hydroxy-3-methyl-2-oxobutanoic acid <=> (R)-2,3-Dihydroxy-3-methylbutanoate. (R)-2,3-Dihydroxy-3-methylbutanoate + NADP+ <=> 3-Hydroxy-3-methyl-2-oxobutanoic acid + NADPH + H+ (R04440, EC 1.1.1.86). Catalysed by ketol-acid reductoisomerase: ilvC.
Alternative to steps 2-3: (S)-2-Acetolactate => (R)-2,3-Dihydroxy-3-methylbutanoate. (R)-2,3-Dihydroxy-3-methylbutanoate + NADP+ <=> (S)-2-Acetolactate + NADPH + H+ (R04439, EC 1.1.1.86). Catalysed by ketol-acid reductoisomerase: ilvC.
4. (R)-2,3-Dihydroxy-3-methylbutanoate <=> 3-Methyl-2-oxobutanoic acid. (R)-2,3-Dihydroxy-3-methylbutanoate <=> 3-Methyl-2-oxobutanoic acid + H2O (R04441, EC 4.2.1.9). Catalysed by dihydroxy-acid dehydratase: ilvD (KRH_02560).
5. 3-Methyl-2-oxobutanoic acid <=> L-Valine. L-Valine + 2-Oxoglutarate <=> 3-Methyl-2-oxobutanoic acid + L-Glutamate (R01214, EC 2.6.1.42). Catalysed by branched-chain amino acid aminotransferase: ilvE (KRH_10260).
6. New starting compound: 2-Oxobutanoate <=> (S)-2-Aceto-2-hydroxybutanoate. Pyruvate + 2-Oxobutanoate <=> (S)-2-Aceto-2-hydroxybutanoate + CO2 (R08648, EC 2.2.1.6). Catalysed by acetolactate synthase I/II/III large subunit: KRH_00190, ilvB, KRH_19450; acetolactate synthase I/III small subunit: ilvN.
7. (S)-2-Aceto-2-hydroxybutanoate <=> (R)-3-Hydroxy-3-methyl-2-oxopentanoate (R05069, EC 1.1.1.86). Catalysed by ketol-acid reductoisomerase: ilvC.
8. (R)-3-Hydroxy-3-methyl-2-oxopentanoate <=> (R)-2,3-Dihydroxy-3-methylpentanoate. (R)-2,3-Dihydroxy-3-methylpentanoate + NADP+ <=> (R)-3-Hydroxy-3-methyl-2-oxopentanoate + NADPH + H+ (R05068, EC 1.1.1.86). Catalysed by ketol-acid reductoisomerase: ilvC.
9. (R)-2,3-Dihydroxy-3-methylpentanoate <=> (S)-3-Methyl-2-oxopentanoic acid. (R)-2,3-Dihydroxy-3-methylpentanoate <=> (S)-3-Methyl-2-oxopentanoic acid + H2O (R05070, EC 4.2.1.9). Catalysed by dihydroxy-acid dehydratase: ilvD.
10. (S)-3-Methyl-2-oxopentanoic acid <=> L-Isoleucine. L-Isoleucine + 2-Oxoglutarate <=> (S)-3-Methyl-2-oxopentanoic acid + L-Glutamate (R02199, EC 2.6.1.42). Catalysed by branched-chain amino acid aminotransferase: ilvE.

[Histidine biosynthesis, PRPP => histidine (module M00026, complete in this genome)]
1. 5-Phospho-alpha-D-ribose 1-diphosphate <=> 1-(5-Phospho-D-ribosyl)-ATP. 1-(5-Phospho-D-ribosyl)-ATP + Diphosphate <=> ATP + 5-Phospho-alpha-D-ribose 1-diphosphate (R01071, EC 2.4.2.17). Catalysed by ATP phosphoribosyltransferase: hisG (KRH_11740).
2. 1-(5-Phospho-D-ribosyl)-ATP <=> Phosphoribosyl-AMP. 1-(5-Phospho-D-ribosyl)-ATP + H2O <=> Phosphoribosyl-AMP + Diphosphate (R04035, EC 3.6.1.31). Catalysed by phosphoribosyl-ATP pyrophosphohydrolase: hisE (KRH_11730).
3. Phosphoribosyl-AMP <=> 5-(5-Phospho-D-ribosylaminoformimino)-1-(5-phosphoribosyl)-imidazole-4-carboxamide. Phosphoribosyl-AMP + H2O <=> 5-(5-Phospho-D-ribosylaminoformimino)-1-(5-phosphoribosyl)-imidazole-4-carboxamide (R04037, EC 3.5.4.19). Catalysed by phosphoribosyl-AMP cyclohydrolase: hisI (KRH_11760).
4. 5-(5-Phospho-D-ribosylaminoformimino)-1-(5-phosphoribosyl)-imidazole-4-carboxamide <=> N-(5'-Phospho-D-1'-ribulosylformimino)-5-amino-1-(5''-phospho-D-ribosyl)-4-imidazolecarboxamide (R04640, EC 5.3.1.16). Catalysed by phosphoribosyl isomerase A: hisA (KRH_15700).
5. N-(5'-Phospho-D-1'-ribulosylformimino)-5-amino-1-(5''-phospho-D-ribosyl)-4-imidazolecarboxamide <=> D-erythro-1-(Imidazol-4-yl)glycerol 3-phosphate. N-(5'-Phospho-D-1'-ribulosylformimino)-5-amino-1-(5''-phospho-D-ribosyl)-4-imidazolecarboxamide + L-Glutamine <=> D-erythro-1-(Imidazol-4-yl)glycerol 3-phosphate + 1-(5'-Phosphoribosyl)-5-amino-4-imidazolecarboxamide + L-Glutamate (R04558, EC 4.3.2.10). Catalysed by imidazole glycerol-phosphate synthase subunit HisF: hisF (KRH_11750); imidazole glycerol-phosphate synthase subunit HisH: hisH (KRH_15720).
6. D-erythro-1-(Imidazol-4-yl)glycerol 3-phosphate <=> 3-(Imidazol-4-yl)-2-oxopropyl phosphate. D-erythro-1-(Imidazol-4-yl)glycerol 3-phosphate <=> 3-(Imidazol-4-yl)-2-oxopropyl phosphate + H2O (R03457, EC 4.2.1.19). Catalysed by imidazoleglycerol-phosphate dehydratase: hisB (KRH_15730).
7. 3-(Imidazol-4-yl)-2-oxopropyl phosphate <=> L-Histidinol phosphate. L-Histidinol phosphate + 2-Oxoglutarate <=> 3-(Imidazol-4-yl)-2-oxopropyl phosphate + L-Glutamate (R03243, EC 2.6.1.9). Catalysed by histidinol-phosphate aminotransferase: aroT (KRH_03430), hisC (KRH_15740), aroT (KRH_20190).
8. L-Histidinol phosphate <=> L-Histidinol. L-Histidinol phosphate + H2O <=> L-Histidinol + Orthophosphate (R03013, EC 3.1.3.15). Catalysed by histidinol-phosphatase: hisN (KRH_09380).
9. L-Histidinol <=> L-Histidinal. L-Histidinol + NAD+ <=> L-Histidinal + NADH + H+ (R03012, EC 1.1.1.23). Catalysed by histidinol dehydrogenase: hisD (KRH_14700).
10. L-Histidinal <=> L-Histidine. L-Histidinal + H2O + NAD+ <=> L-Histidine + NADH + H+ (R01163, EC 1.1.1.23). Catalysed by histidinol dehydrogenase: hisD.

[C5 isoprenoid biosynthesis, non-mevalonate pathway (module M00096, complete in this genome)]
1. D-Glyceraldehyde 3-phosphate + Pyruvate <=> 1-Deoxy-D-xylulose 5-phosphate. Pyruvate + D-Glyceraldehyde 3-phosphate <=> 1-Deoxy-D-xylulose 5-phosphate + CO2 (R05636, EC 2.2.1.7). Catalysed by 1-deoxy-D-xylulose-5-phosphate synthase: dxs (KRH_14140).
2. 1-Deoxy-D-xylulose 5-phosphate <=> 2-C-Methyl-D-erythritol 4-phosphate. 2-C-Methyl-D-erythritol 4-phosphate + NADP+ <=> 1-Deoxy-D-xylulose 5-phosphate + NADPH + H+ (R05688, EC 1.1.1.267). Catalysed by 1-deoxy-D-xylulose-5-phosphate reductoisomerase: dxr (KRH_16160).
3. 2-C-Methyl-D-erythritol 4-phosphate <=> 4-(Cytidine 5'-diphospho)-2-C-methyl-D-erythritol. 2-C-Methyl-D-erythritol 4-phosphate + CTP <=> 4-(Cytidine 5'-diphospho)-2-C-methyl-D-erythritol + Diphosphate (R05633, EC 2.7.7.60). Catalysed by 2-C-methyl-D-erythritol 4-phosphate cytidylyltransferase: ispD (KRH_18710).
4. 4-(Cytidine 5'-diphospho)-2-C-methyl-D-erythritol <=> 2-Phospho-4-(cytidine 5'-diphospho)-2-C-methyl-D-erythritol. 4-(Cytidine 5'-diphospho)-2-C-methyl-D-erythritol + ATP <=> 2-Phospho-4-(cytidine 5'-diphospho)-2-C-methyl-D-erythritol + ADP (R05634, EC 2.7.1.148). Catalysed by 4-diphosphocytidyl-2-C-methyl-D-erythritol kinase: ispE (KRH_17370).
5. 2-Phospho-4-(cytidine 5'-diphospho)-2-C-methyl-D-erythritol <=> 2-C-Methyl-D-erythritol 2,4-cyclodiphosphate. 2-Phospho-4-(cytidine 5'-diphospho)-2-C-methyl-D-erythritol <=> 2-C-Methyl-D-erythritol 2,4-cyclodiphosphate + CMP (R05637, EC 4.6.1.12). Catalysed by 2-C-methyl-D-erythritol 2,4-cyclodiphosphate synthase: ispF (KRH_18700).
6. 2-C-Methyl-D-erythritol 2,4-cyclodiphosphate <=> 1-Hydroxy-2-methyl-2-butenyl 4-diphosphate. 2-C-Methyl-D-erythritol 2,4-cyclodiphosphate + 2 Reduced ferredoxin <=> 1-Hydroxy-2-methyl-2-butenyl 4-diphosphate + H2O + 2 Oxidized ferredoxin (R08689, EC 1.17.7.1). Catalysed by (E)-4-hydroxy-3-methylbut-2-enyl-diphosphate synthase: ispG (KRH_16120). Alternatively: 1-Hydroxy-2-methyl-2-butenyl 4-diphosphate + H2O + Oxidized flavodoxin <=> 2-C-Methyl-D-erythritol 2,4-cyclodiphosphate + Reduced flavodoxin (R10859, EC 1.17.7.3). Catalysed by (E)-4-hydroxy-3-methylbut-2-enyl-diphosphate synthase: ispG.
7. 1-Hydroxy-2-methyl-2-butenyl 4-diphosphate <=> Isopentenyl diphosphate. 1-Hydroxy-2-methyl-2-butenyl 4-diphosphate + 2 Reduced ferredoxin + 2 H+ <=> Isopentenyl diphosphate + 2 Oxidized ferredoxin + H2O (R05884, EC 1.17.7.4). Catalysed by 4-hydroxy-3-methylbut-2-en-1-yl diphosphate reductase: ispH (KRH_07120).
8. Isopentenyl diphosphate <=> Dimethylallyl diphosphate (R01123, EC 5.3.3.2). Catalysed by isopentenyl-diphosphate Delta-isomerase: idi (KRH_03040).

[Siroheme biosynthesis, glutamyl-tRNA => siroheme (module M00846, complete in this genome)]
1. L-Glutamyl-tRNA(Glu) <=> (S)-4-Amino-5-oxopentanoate. L-Glutamyl-tRNA(Glu) + NADPH + H+ <=> (S)-4-Amino-5-oxopentanoate + tRNA(Glu) + NADP+ (R04109, EC 1.2.1.70). Catalysed by glutamyl-tRNA reductase: hemA (KRH_08480).
2. (S)-4-Amino-5-oxopentanoate <=> 5-Aminolevulinate. 5-Aminolevulinate <=> (S)-4-Amino-5-oxopentanoate (R02272, EC 5.4.3.8). Catalysed by glutamate-1-semialdehyde 2,1-aminomutase: hemL (KRH_08560).
3. 5-Aminolevulinate <=> Porphobilinogen. 2 5-Aminolevulinate <=> Porphobilinogen + 2 H2O (R00036, EC 4.2.1.24). Catalysed by porphobilinogen synthase: hemB (KRH_08550).
4. Porphobilinogen <=> Hydroxymethylbilane. 4 Porphobilinogen + H2O <=> Hydroxymethylbilane + 4 Ammonia (R00084, EC 2.5.1.61). Catalysed by hydroxymethylbilane synthase: hemC (KRH_08530).
5. Hydroxymethylbilane <=> Uroporphyrinogen III. Hydroxymethylbilane <=> Uroporphyrinogen III + H2O (R03165, EC 4.2.1.75). Catalysed by uroporphyrinogen-III synthase: KRH_08540, KRH_17070.
6. Uroporphyrinogen III <=> Precorrin 2. 2 S-Adenosyl-L-methionine + Uroporphyrinogen III <=> 2 S-Adenosyl-L-homocysteine + Precorrin 2 (R03194, EC 2.1.1.107). Catalysed by uroporphyrin-III C-methyltransferase / precorrin-2 dehydrogenase / sirohydrochlorin ferrochelatase: cysG (KRH_11210).
7. Precorrin 2 <=> Sirohydrochlorin. Precorrin 2 + NAD+ <=> Sirohydrochlorin + NADH + H+ (R03947, EC 1.3.1.76). Catalysed by uroporphyrin-III C-methyltransferase / precorrin-2 dehydrogenase / sirohydrochlorin ferrochelatase: cysG.
8. Sirohydrochlorin <=> Siroheme. Siroheme + 2 H+ <=> Fe2+ + Sirohydrochlorin (R02864, EC 4.99.1.4). Catalysed by uroporphyrin-III C-methyltransferase / precorrin-2 dehydrogenase / sirohydrochlorin ferrochelatase: cysG.

[Glyoxylate cycle (module M00012, complete in this genome)]
1. Acetyl-CoA + Oxaloacetate <=> Citrate. Citrate + CoA <=> Acetyl-CoA + H2O + Oxaloacetate (R00351, EC 2.3.3.1, 2.3.3.5). Catalysed by citrate synthase: gltA (KRH_08260); 2-methylcitrate synthase: prpC (KRH_15320).
2. Citrate <=> cis-Aconitate. Citrate <=> cis-Aconitate + H2O (R01325, EC 4.2.1.3). Catalysed by aconitate hydratase A / 2-methylisocitrate dehydratase: acn (KRH_14150).
3. cis-Aconitate <=> Isocitrate. Isocitrate <=> cis-Aconitate + H2O (R01900, EC 4.2.1.3). Catalysed by aconitate hydratase A / 2-methylisocitrate dehydratase: acn.
4. Isocitrate <=> Glyoxylate. Isocitrate <=> Succinate + Glyoxylate (R00479, EC 4.1.3.1). Catalysed by isocitrate/methylisocitrate lyase: aceA (KRH_02220).
5. Acetyl-CoA + Glyoxylate <=> (S)-Malate. (S)-Malate + CoA <=> Acetyl-CoA + H2O + Glyoxylate (R00472, EC 2.3.3.9). Catalysed by malate synthase: glcB (KRH_19810).
6. (S)-Malate <=> Oxaloacetate. (S)-Malate + NAD+ <=> Oxaloacetate + NADH + H+ (R00342, EC 1.1.1.37). Catalysed by malate dehydrogenase: mdh (KRH_08010).

[Threonine biosynthesis, aspartate => homoserine => threonine (module M00018, complete in this genome)]
1. L-Aspartate <=> 4-Phospho-L-aspartate. ATP + L-Aspartate <=> ADP + 4-Phospho-L-aspartate (R00480, EC 2.7.2.4). Catalysed by aspartate kinase: ask (KRH_02810).
2. 4-Phospho-L-aspartate <=> L-Aspartate 4-semialdehyde. L-Aspartate 4-semialdehyde + Orthophosphate + NADP+ <=> 4-Phospho-L-aspartate + NADPH + H+ (R02291, EC 1.2.1.11). Catalysed by aspartate-semialdehyde dehydrogenase: asd (KRH_05650).
3. L-Aspartate 4-semialdehyde <=> L-Homoserine. L-Homoserine + NAD+ <=> L-Aspartate 4-semialdehyde + NADH + H+ (R01773, EC 1.1.1.3). Catalysed by homoserine dehydrogenase: hom (KRH_09640). Alternatively: L-Homoserine + NADP+ <=> L-Aspartate 4-semialdehyde + NADPH + H+ (R01775, EC 1.1.1.3). Catalysed by homoserine dehydrogenase: hom.
4. L-Homoserine <=> O-Phospho-L-homoserine. ATP + L-Homoserine <=> ADP + O-Phospho-L-homoserine (R01771, EC 2.7.1.39). Catalysed by homoserine kinase: thrB (KRH_09660).
5. O-Phospho-L-homoserine <=> L-Threonine. O-Phospho-L-homoserine + H2O <=> L-Threonine + Orthophosphate (R01466, EC 4.2.3.1). Catalysed by threonine synthase: thrC (KRH_09650).

[Leucine biosynthesis, 2-oxoisovalerate => 2-oxoisocaproate (module M00432, complete in this genome)]
1. 3-Methyl-2-oxobutanoic acid + Acetyl-CoA <=> alpha-Isopropylmalate. alpha-Isopropylmalate + CoA <=> Acetyl-CoA + 3-Methyl-2-oxobutanoic acid + H2O (R01213, EC 2.3.3.13). Catalysed by 2-isopropylmalate synthase: leuA (KRH_12930).
2. alpha-Isopropylmalate <=> (2R,3S)-3-Isopropylmalate. alpha-Isopropylmalate <=> 2-Isopropylmaleate + H2O (R03968, EC 4.2.1.33). Catalysed by 3-isopropylmalate/(R)-2-methylmalate dehydratase large subunit: leuC (KRH_10320); 3-isopropylmalate/(R)-2-methylmalate dehydratase small subunit: leuD (KRH_10330). Then: (2R,3S)-3-Isopropylmalate <=> 2-Isopropylmaleate + H2O (R04001, EC 4.2.1.33). Catalysed by 3-isopropylmalate/(R)-2-methylmalate dehydratase large subunit: leuC; 3-isopropylmalate/(R)-2-methylmalate dehydratase small subunit: leuD.
3. (2R,3S)-3-Isopropylmalate => 4-Methyl-2-oxopentanoate. (2R,3S)-3-Isopropylmalate + NAD+ <=> (2S)-2-Isopropyl-3-oxosuccinate + NADH + H+ (R04426, EC 1.1.1.85). Catalysed by 3-isopropylmalate dehydrogenase: leuB (KRH_10250). Then: 4-Methyl-2-oxopentanoate + CO2 <=> (2S)-2-Isopropyl-3-oxosuccinate (R01652). Non-enzymatic.

[C10-C20 isoprenoid biosynthesis, bacteria (module M00364, complete in this genome)]
1. Dimethylallyl diphosphate + Isopentenyl diphosphate <=> Geranyl diphosphate. Dimethylallyl diphosphate + Isopentenyl diphosphate <=> Diphosphate + Geranyl diphosphate (R01658, EC 2.5.1.1). Catalysed by geranylgeranyl diphosphate synthase, type I: KRH_14940; geranylgeranyl diphosphate synthase, type II: crtE (KRH_20850).
2. Geranyl diphosphate + Isopentenyl diphosphate <=> trans,trans-Farnesyl diphosphate. Geranyl diphosphate + Isopentenyl diphosphate <=> Diphosphate + trans,trans-Farnesyl diphosphate (R02003, EC 2.5.1.10). Catalysed by geranylgeranyl diphosphate synthase, type I: KRH_14940; geranylgeranyl diphosphate synthase, type II: crtE.
3. trans,trans-Farnesyl diphosphate + Isopentenyl diphosphate <=> Geranylgeranyl diphosphate. trans,trans-Farnesyl diphosphate + Isopentenyl diphosphate <=> Diphosphate + Geranylgeranyl diphosphate (R02061, EC 2.5.1.29). Catalysed by geranylgeranyl diphosphate synthase, type I: KRH_14940; geranylgeranyl diphosphate synthase, type II: crtE.

[Cysteine biosynthesis, serine => cysteine (module M00021, complete in this genome)]
1. L-Serine <=> O-Acetyl-L-serine. L-Serine + Acetyl-CoA <=> O-Acetyl-L-serine + CoA (R00586, EC 2.3.1.30). Catalysed by serine O-acetyltransferase: cysE (KRH_14650).
2. O-Acetyl-L-serine + Hydrogen sulfide <=> L-Cysteine. O-Acetyl-L-serine + Hydrogen sulfide <=> L-Cysteine + Acetate (R00897, EC 2.5.1.47). Catalysed by cysteine synthase: KRH_05160, cysK (KRH_14640).

[Heme biosynthesis, plants and bacteria, glutamate => heme (module M00121, partly present)]
1. L-Glutamate <=> L-Glutamyl-tRNA(Glu). tRNA(Glu) + L-Glutamate + ATP <=> L-Glutamyl-tRNA(Glu) + Diphosphate + AMP (R05578, EC 6.1.1.17). Catalysed by glutamyl-tRNA synthetase: gluQ (KRH_05030), gltX (KRH_10280).
2. L-Glutamyl-tRNA(Glu) <=> (S)-4-Amino-5-oxopentanoate. Reaction R04109 (hemA), as in step 1 of module M00846.
3. (S)-4-Amino-5-oxopentanoate <=> 5-Aminolevulinate. Reaction R02272 (hemL), as in step 2 of module M00846.
4. 5-Aminolevulinate <=> Porphobilinogen. Reaction R00036 (hemB), as in step 3 of module M00846.
5. Porphobilinogen <=> Hydroxymethylbilane. Reaction R00084 (hemC), as in step 4 of module M00846.
6. Hydroxymethylbilane <=> Uroporphyrinogen III. Reaction R03165 (KRH_08540, KRH_17070), as in step 5 of module M00846.
7. Uroporphyrinogen III <=> Coproporphyrinogen III. Uroporphyrinogen III <=> Coproporphyrinogen III + 4 CO2 (R03197, EC 4.1.1.37). Catalysed by uroporphyrinogen decarboxylase: hemE (KRH_08490).
8. Coproporphyrinogen III <=> Protoporphyrinogen IX. Reaction R03220 or R06895. No gene is listed for this step.
9. Protoporphyrinogen IX <=> Protoporphyrin. Protoporphyrinogen IX + 3 Oxygen <=> Protoporphyrin + 3 Hydrogen peroxide (R03222, EC 1.3.3.4). Catalysed by protoporphyrinogen/coproporphyrinogen III oxidase: hemG (KRH_08500).
10. Protoporphyrin <=> Heme. Protoporphyrin + Fe2+ <=> Heme + 2 H+ (R00310, EC 4.98.1.1). Catalysed by protoporphyrin/coproporphyrin ferrochelatase: hemH (KRH_08520).

[Lysine biosynthesis, DAP aminotransferase pathway, aspartate => lysine (module M00527, partly present)]
1. L-Aspartate <=> 4-Phospho-L-aspartate. Reaction R00480 (ask), as in step 1 of module M00018.
2. 4-Phospho-L-aspartate <=> L-Aspartate 4-semialdehyde. Reaction R02291 (asd), as in step 2 of module M00018.
3. L-Aspartate 4-semialdehyde <=> (2S,4S)-4-Hydroxy-2,3,4,5-tetrahydrodipicolinate. L-Aspartate 4-semialdehyde + Pyruvate <=> (2S,4S)-4-Hydroxy-2,3,4,5-tetrahydrodipicolinate + H2O (R10147, EC 4.3.3.7). Catalysed by 4-hydroxy-tetrahydrodipicolinate synthase: KRH_12210, dapA (KRH_15910).
4. (2S,4S)-4-Hydroxy-2,3,4,5-tetrahydrodipicolinate <=> 2,3,4,5-Tetrahydrodipicolinate. 2,3,4,5-Tetrahydrodipicolinate + NAD+ + H2O <=> (2S,4S)-4-Hydroxy-2,3,4,5-tetrahydrodipicolinate + NADH + H+ (R04198, EC 1.17.1.8). Catalysed by 4-hydroxy-tetrahydrodipicolinate reductase: dapB (KRH_15930). Alternatively: 2,3,4,5-Tetrahydrodipicolinate + NADP+ + H2O <=> (2S,4S)-4-Hydroxy-2,3,4,5-tetrahydrodipicolinate + NADPH + H+ (R04199, EC 1.17.1.8). Catalysed by 4-hydroxy-tetrahydrodipicolinate reductase: dapB.
5. 2,3,4,5-Tetrahydrodipicolinate <=> LL-2,6-Diaminoheptanedioate. Reaction R07613. No gene is listed for this step.
6. LL-2,6-Diaminoheptanedioate <=> meso-2,6-Diaminoheptanedioate (R02735, EC 5.1.1.7). Catalysed by diaminopimelate epimerase: dapF (KRH_15800).
7. meso-2,6-Diaminoheptanedioate <=> L-Lysine. meso-2,6-Diaminoheptanedioate <=> L-Lysine + CO2 (R00451, EC 4.1.1.20). Catalysed by diaminopimelate decarboxylase: lysA (KRH_09630).

[Menaquinone biosynthesis, chorismate (+ polyprenyl-PP) => menaquinol (module M00116, partly present)]
1. Chorismate <=> Isochorismate (R01717, EC 5.4.4.2). Catalysed by menaquinone-specific isochorismate synthase: KRH_05420.
2. Isochorismate <=> 2-Succinyl-5-enolpyruvyl-6-hydroxy-3-cyclohexene-1-carboxylate. Isochorismate + 2-Oxoglutarate <=> 2-Succinyl-5-enolpyruvyl-6-hydroxy-3-cyclohexene-1-carboxylate + CO2 (R08165, EC 2.2.1.9). Catalysed by 2-succinyl-5-enolpyruvyl-6-hydroxy-3-cyclohexene-1-carboxylate synthase: menD (KRH_05390).
3. 2-Succinyl-5-enolpyruvyl-6-hydroxy-3-cyclohexene-1-carboxylate <=> (1R,6R)-6-Hydroxy-2-succinylcyclohexa-2,4-diene-1-carboxylate. Reaction R08166. No gene is listed for this step.
4. (1R,6R)-6-Hydroxy-2-succinylcyclohexa-2,4-diene-1-carboxylate <=> 2-Succinylbenzoate. 2-Succinylbenzoate + H2O <=> (1R,6R)-6-Hydroxy-2-succinylcyclohexa-2,4-diene-1-carboxylate (R04031, EC 4.2.1.113). Catalysed by o-succinylbenzoate synthase: menC (KRH_05330).
5. 2-Succinylbenzoate <=> 2-Succinylbenzoyl-CoA. ATP + 2-Succinylbenzoate + CoA <=> AMP + Diphosphate + 2-Succinylbenzoyl-CoA (R04030, EC 6.2.1.26). Catalysed by o-succinylbenzoate---CoA ligase: menE (KRH_04960).
6. 2-Succinylbenzoyl-CoA <=> 1,4-Dihydroxy-2-naphthoyl-CoA. 2-Succinylbenzoyl-CoA <=> 1,4-Dihydroxy-2-naphthoyl-CoA + H2O (R07263, EC 4.1.3.36). Catalysed by naphthoate synthase: menB (KRH_04970).
7. 1,4-Dihydroxy-2-naphthoyl-CoA <=> 1,4-Dihydroxy-2-naphthoate. Reaction R07262. No gene is listed for this step.
8. 1,4-Dihydroxy-2-naphthoate + all-trans-Polyprenyl diphosphate <=> Demethylmenaquinol. all-trans-Polyprenyl diphosphate + 1,4-Dihydroxy-2-naphthoate <=> Demethylmenaquinol + Diphosphate + CO2 (R10757, EC 2.5.1.74). Catalysed by 1,4-dihydroxy-2-naphthoate polyprenyltransferase: menA (KRH_04940).
9. Demethylmenaquinol <=> Menaquinol. Demethylmenaquinol + S-Adenosyl-L-methionine <=> Menaquinol + S-Adenosyl-L-homocysteine (R09736, EC 2.1.1.163). Catalysed by demethylmenaquinone methyltransferase / 2-methoxy-6-polyprenyl-1,4-benzoquinol methylase: menH (KRH_14350).

[Photorespiration (module M00532, partly present)]
1. D-Ribulose 1,5-bisphosphate <=> 2-Phosphoglycolate + 3-Phospho-D-glycerate. Reaction R03140. No gene is listed for this step.
2. 2-Phosphoglycolate <=> Glycolate. 2-Phosphoglycolate + H2O <=> Glycolate + Orthophosphate (R01334, EC 3.1.3.18). Catalysed by phosphoglycolate phosphatase: KRH_12040.
3. Glycolate + Oxygen <=> Glyoxylate + Hydrogen peroxide. Reaction R00475. No gene is listed for this step.
4. Hydrogen peroxide <=> Oxygen. 2 Hydrogen peroxide <=> Oxygen + 2 H2O (R00009, EC 1.11.1.6). Catalysed by catalase: katA (KRH_05290), katA (KRH_05500), katE (KRH_22630).
5. From the product of step 3: Glyoxylate + L-Glutamate <=> 2-Oxoglutarate + Glycine. Glycine + 2-Oxoglutarate <=> Glyoxylate + L-Glutamate (R00372, EC 2.6.1.44, 2.6.1.-). Catalysed by alanine-glyoxylate transaminase / serine-glyoxylate transaminase / serine-pyruvate transaminase: KRH_19950; 2-aminoadipate transaminase: KRH_21340, KRH_22450.
Alternative to step 5: Glyoxylate => Glycine. L-Alanine + Glyoxylate <=> Pyruvate + Glycine (R00369, EC 2.6.1.44, 2.6.1.-). Catalysed by alanine-glyoxylate transaminase / serine-glyoxylate transaminase / serine-pyruvate transaminase: KRH_19950; 2-aminoadipate transaminase: KRH_21340, KRH_22450.
6. Glycine <=> L-Serine. 5,10-Methylenetetrahydrofolate + Glycine + H2O <=> Tetrahydrofolate + L-Serine (R00945, EC 2.1.2.1). Catalysed by glycine hydroxymethyltransferase: glyA (KRH_18000).
7. L-Serine + Glyoxylate <=> Hydroxypyruvate + Glycine (R00588, EC 2.6.1.45). Catalysed by alanine-glyoxylate transaminase / serine-glyoxylate transaminase / serine-pyruvate transaminase: KRH_19950.
8. Hydroxypyruvate <=> D-Glycerate. D-Glycerate + NAD+ <=> Hydroxypyruvate + NADH + H+ (R01388, EC 1.1.1.26). Catalysed by glyoxylate reductase: gyaR (KRH_00410).
9. D-Glycerate <=> 3-Phospho-D-glycerate. Reaction R01514. No gene is listed for this step.
10. From the product of step 7: Glycine <=> Ammonia. Glycine + Tetrahydrofolate + NAD+ <=> 5,10-Methylenetetrahydrofolate + Ammonia + CO2 + NADH + H+ (R01221, EC 1.4.1.27). Catalysed by glycine cleavage system P protein (glycine dehydrogenase): gcvP (KRH_05980); dihydrolipoyl dehydrogenase: lpd (KRH_14410); glycine cleavage system T protein (aminomethyltransferase): gcvT (KRH_05990); glycine cleavage system H protein: gcvH (KRH_15100).

[Shikimate pathway, phosphoenolpyruvate + erythrose-4P => chorismate (module M00022, partly present)]
1. Phosphoenolpyruvate + D-Erythrose 4-phosphate <=> 2-Dehydro-3-deoxy-D-arabino-heptonate 7-phosphate. Phosphoenolpyruvate + D-Erythrose 4-phosphate + H2O <=> 2-Dehydro-3-deoxy-D-arabino-heptonate 7-phosphate + Orthophosphate (R01826, EC 2.5.1.54). Catalysed by 3-deoxy-7-phosphoheptulonate synthase: KRH_14980.
2. 2-Dehydro-3-deoxy-D-arabino-heptonate 7-phosphate <=> 3-Dehydroquinate. 2-Dehydro-3-deoxy-D-arabino-heptonate 7-phosphate <=> 3-Dehydroquinate + Orthophosphate (R03083, EC 4.2.3.4). Catalysed by 3-dehydroquinate synthase: aroB (KRH_13400).
3. 3-Dehydroquinate <=> 3-Dehydroshikimate. 3-Dehydroquinate <=> 3-Dehydroshikimate + H2O (R03084, EC 4.2.1.10). Catalysed by 3-dehydroquinate dehydratase II: aroQ (KRH_04550).
4. 3-Dehydroshikimate <=> Shikimate. Reaction R02413. No gene is listed for this step.
5. Shikimate <=> Shikimate 3-phosphate. ATP + Shikimate <=> ADP + Shikimate 3-phosphate (R02412, EC 2.7.1.71). Catalysed by shikimate kinase: aroK (KRH_13410).
6. Shikimate 3-phosphate <=> 5-O-(1-Carboxyvinyl)-3-phosphoshikimate. Phosphoenolpyruvate + Shikimate 3-phosphate <=> Orthophosphate + 5-O-(1-Carboxyvinyl)-3-phosphoshikimate (R03460, EC 2.5.1.19). Catalysed by 3-phosphoshikimate 1-carboxyvinyltransferase: aroA (KRH_09400).
7. 5-O-(1-Carboxyvinyl)-3-phosphoshikimate <=> Chorismate. 5-O-(1-Carboxyvinyl)-3-phosphoshikimate <=> Chorismate + Orthophosphate (R01714, EC 4.2.3.5). Catalysed by chorismate synthase: aroC (KRH_13420).

[Trehalose biosynthesis, D-glucose-1P => trehalose (module M00565, partly present)]
1. D-Glucose 1-phosphate <=> ADP-glucose. ATP + D-Glucose 1-phosphate <=> Diphosphate + ADP-glucose (R00948, EC 2.7.7.27). Catalysed by glucose-1-phosphate adenylyltransferase: glgC (KRH_09330), glgC (KRH_12720).
2. ADP-glucose <=> Amylose. Reaction R02421. No gene is listed for this step.
3. Amylose <=> Starch (R02110, EC 2.4.1.18). Catalysed by 1,4-alpha-glucan branching enzyme: glgB (KRH_18630).
4. Starch <=> Maltodextrin. Starch + n H2O <=> (n+1) Maltodextrin (R11261, EC 3.2.1.68). Catalysed by isoamylase: glgX (KRH_06550).
5. Maltodextrin <=> 1-alpha-D-[(1->4)-alpha-D-Glucosyl](n-1)-alpha-D-glucopyranoside (R01824, EC 5.4.99.15). Catalysed by (1->4)-alpha-D-glucan 1-alpha-D-glucosylmutase: treY (KRH_06560).
6. 1-alpha-D-[(1->4)-alpha-D-Glucosyl](n-1)-alpha-D-glucopyranoside <=> alpha,alpha-Trehalose. 1-alpha-D-[(1->4)-alpha-D-Glucosyl](n-1)-alpha-D-glucopyranoside + H2O <=> alpha,alpha-Trehalose + Maltodextrin (R11256, EC 3.2.1.141). Catalysed by maltooligosyltrehalose trehalohydrolase: treZ (KRH_06570).

[Ornithine-ammonia cycle (module M00978, partly present)]
1. Ammonia <=> L-Glutamine. ATP + L-Glutamate + Ammonia <=> ADP + Orthophosphate + L-Glutamine (R00253, EC 6.3.1.2). Catalysed by glutamine synthetase: glnA (KRH_00940), glnA (KRH_10890), glnA (KRH_14490).
2. L-Glutamine <=> Carbamoyl phosphate. 2 ATP + L-Glutamine + HCO3- + H2O <=> 2 ADP + Orthophosphate + L-Glutamate + Carbamoyl phosphate (R00575, EC 6.3.5.5). Catalysed by carbamoyl-phosphate synthase large subunit: carB (KRH_13320); carbamoyl-phosphate synthase small subunit: carA (KRH_13330).
3. Carbamoyl phosphate <=> L-Citrulline. Carbamoyl phosphate + L-Ornithine <=> Orthophosphate + L-Citrulline (R01398, EC 2.1.3.3). Catalysed by ornithine carbamoyltransferase: argF (KRH_15530).
4. L-Citrulline <=> N-(L-Arginino)succinate. ATP + L-Citrulline + L-Aspartate <=> AMP + Diphosphate + N-(L-Arginino)succinate (R01954, EC 6.3.4.5). Catalysed by argininosuccinate synthase: argG (KRH_15490).
5. N-(L-Arginino)succinate <=> L-Arginine. N-(L-Arginino)succinate <=> Fumarate + L-Arginine (R01086, EC 4.3.2.1). Catalysed by argininosuccinate lyase: argH (KRH_15480).
6. L-Arginine <=> CO2 + Ammonia. Reaction R13308. No gene is listed for this step.

[Pantothenate biosynthesis, valine/L-aspartate => pantothenate (module M00119, partly present)]
1. L-Valine <=> 3-Methyl-2-oxobutanoic acid. Reaction R01214 (ilvE), as in step 5 of module M00019.
2. 3-Methyl-2-oxobutanoic acid <=> 2-Dehydropantoate. 5,10-Methylenetetrahydrofolate + 3-Methyl-2-oxobutanoic acid + H2O <=> Tetrahydrofolate + 2-Dehydropantoate (R01226, EC 2.1.2.11). Catalysed by 3-methyl-2-oxobutanoate hydroxymethyltransferase: panB (KRH_10880).
3. 2-Dehydropantoate <=> (R)-Pantoate. Reaction R02472. No gene is listed for this step.
4. New starting compound: L-Aspartate <=> beta-Alanine. L-Aspartate <=> beta-Alanine + CO2 (R00489, EC 4.1.1.11). Catalysed by aspartate 1-decarboxylase: panD (KRH_03780).
5. (R)-Pantoate + beta-Alanine <=> Pantothenate. ATP + (R)-Pantoate + beta-Alanine <=> AMP + Diphosphate + Pantothenate (R02473, EC 6.3.2.1). Catalysed by pantoate--beta-alanine ligase: panC (KRH_19190).

[Phenylalanine biosynthesis, chorismate => phenylpyruvate => phenylalanine (module M00024, partly present)]
1. Chorismate <=> Prephenate (R01715, EC 5.4.99.5). Catalysed by chorismate mutase: KRH_08780.
2. Prephenate <=> Phenylpyruvate. Prephenate <=> Phenylpyruvate + H2O + CO2 (R01373, EC 4.2.1.51). Catalysed by prephenate dehydratase: pheA (KRH_19410).
3. Phenylpyruvate <=> L-Phenylalanine. L-Phenylalanine + 2-Oxoglutarate <=> Phenylpyruvate + L-Glutamate (R00694, EC 2.6.1.1, 2.6.1.9). Catalysed by aspartate aminotransferase: KRH_05820; histidinol-phosphate aminotransferase: aroT, hisC.

[dTDP-L-Rha biosynthesis, Glc-1P => dTDP-L-Rha (module M00793, partly present)]
1. D-Glucose 1-phosphate <=> dTDP-glucose. Reaction R02328. No gene is listed for this step.
2. dTDP-glucose <=> dTDP-4-oxo-6-deoxy-D-glucose. dTDP-glucose <=> dTDP-4-oxo-6-deoxy-D-glucose + H2O (R06513, EC 4.2.1.46). Catalysed by dTDP-glucose 4,6-dehydratase: rmlB (KRH_17050).
3. dTDP-4-oxo-6-deoxy-D-glucose <=> dTDP-4-dehydro-beta-L-rhamnose (R06514, EC 5.1.3.13). Catalysed by dTDP-4-dehydrorhamnose 3,5-epimerase: rmlC (KRH_17040); dTDP-4-dehydrorhamnose 3,5-epimerase/reductase: rmlD (KRH_17030).
4. dTDP-4-dehydro-beta-L-rhamnose <=> dTDP-L-rhamnose. dTDP-L-rhamnose + NADP+ <=> dTDP-4-dehydro-beta-L-rhamnose + NADPH + H+ (R02777, EC 1.1.1.133). Catalysed by dTDP-4-dehydrorhamnose 3,5-epimerase/reductase: rmlD.

[Further reactions]
OPC8-CoA <=> trans-2-Enoyl-OPC8-CoA. OPC8-CoA + FAD <=> trans-2-Enoyl-OPC8-CoA + FADH2 (R07888, EC 1.3.3.6). Catalysed by acyl-CoA oxidase: KRH_16780.
OPC6-CoA <=> trans-2-Enoyl-OPC6-CoA. OPC6-CoA + FAD <=> trans-2-Enoyl-OPC6-CoA + FADH2 (R07892, EC 1.3.3.6). Catalysed by acyl-CoA oxidase: KRH_16780.
OPC4-CoA <=> trans-2-Enoyl-OPC4-CoA. OPC4-CoA + FAD <=> trans-2-Enoyl-OPC4-CoA + FADH2 (R07896, EC 1.3.3.6). Catalysed by acyl-CoA oxidase: KRH_16780.
Geranylgeranyl diphosphate <=> Prephytoene diphosphate. 2 Geranylgeranyl diphosphate <=> Diphosphate + Prephytoene diphosphate (R02065, EC 2.5.1.32). Catalysed by 15-cis-phytoene synthase: crtB (KRH_20840).
Prephytoene diphosphate <=> 15-cis-Phytoene. Prephytoene diphosphate <=> Diphosphate + 15-cis-Phytoene (R04218, EC 2.5.1.32). Catalysed by 15-cis-phytoene synthase: crtB.
Acetyl-CoA <=> Acetoacetyl-CoA. 2 Acetyl-CoA <=> CoA + Acetoacetyl-CoA (R00238, EC 2.3.1.9). Catalysed by acetyl-CoA C-acetyltransferase: KRH_02360, fadA (KRH_16760).
GTP <=> 2,5-Diamino-6-(5-phospho-D-ribosylamino)pyrimidin-4(3H)-one. GTP + 4 H2O <=> Formate + 2,5-Diamino-6-(5-phospho-D-ribosylamino)pyrimidin-4(3H)-one + 2 Orthophosphate (R00425, EC 3.5.4.25). Catalysed by GTP cyclohydrolase II: KRH_11710.
2,5-Diamino-6-(5-phospho-D-ribosylamino)pyrimidin-4(3H)-one <=> 5-Amino-6-(5'-phosphoribosylamino)uracil. 2,5-Diamino-6-(5-phospho-D-ribosylamino)pyrimidin-4(3H)-one + H2O <=> 5-Amino-6-(5'-phosphoribosylamino)uracil + Ammonia (R03459, EC 3.5.4.26). Catalysed by diaminohydroxyphosphoribosylaminopyrimidine deaminase / 5-amino-6-(5-phosphoribosylamino)uracil reductase: ribG (KRH_11690).
5-Amino-6-(5'-phosphoribosylamino)uracil <=> 5-Amino-6-(5'-phospho-D-ribitylamino)uracil. 5-Amino-6-(5'-phospho-D-ribitylamino)uracil + NADP+ <=> 5-Amino-6-(5'-phosphoribosylamino)uracil + NADPH + H+ (R03458, EC 1.1.1.193). Catalysed by diaminohydroxyphosphoribosylaminopyrimidine deaminase / 5-amino-6-(5-phosphoribosylamino)uracil reductase: ribG.
D-Ribulose 5-phosphate <=> L-3,4-Dihydroxybutan-2-one 4-phosphate. D-Ribulose 5-phosphate <=> L-3,4-Dihydroxybutan-2-one 4-phosphate + Formate (R07281, EC 4.1.99.12). Catalysed by 3,4-dihydroxy 2-butanone 4-phosphate synthase: KRH_11700.
5-Amino-6-(1-D-ribitylamino)uracil + L-3,4-Dihydroxybutan-2-one 4-phosphate <=> 6,7-Dimethyl-8-(D-ribityl)lumazine. 5-Amino-6-(1-D-ribitylamino)uracil + L-3,4-Dihydroxybutan-2-one 4-phosphate <=> 6,7-Dimethyl-8-(D-ribityl)lumazine + 2 H2O + Orthophosphate (R04457, EC 2.5.1.78). Catalysed by 6,7-dimethyl-8-ribityllumazine synthase: ribH (KRH_11720).
Riboflavin <=> FMN. ATP + Riboflavin <=> ADP + FMN (R00549, EC 2.7.1.26). Catalysed by riboflavin kinase / FMN adenylyltransferase: ribC (KRH_15990).
FMN <=> FAD. ATP + FMN <=> Diphosphate + FAD (R00161, EC 2.7.7.2). Catalysed by riboflavin kinase / FMN adenylyltransferase: ribC.
2-Methoxy-6-all-trans-polyprenyl-1,4-benzoquinol <=> 5-Methoxy-2-methyl-3-(all-trans-polyprenyl)benzene-1,4-diol. S-Adenosyl-L-methionine + 2-Methoxy-6-all-trans-polyprenyl-1,4-benzoquinol <=> S-Adenosyl-L-homocysteine + 5-Methoxy-2-methyl-3-(all-trans-polyprenyl)benzene-1,4-diol (R09737, EC 2.1.1.201). Catalysed by demethylmenaquinone methyltransferase / 2-methoxy-6-polyprenyl-1,4-benzoquinol methylase: menH.
D-Fructose 6-phosphate <=> D-Mannose 6-phosphate. D-Mannose 6-phosphate <=> D-Fructose 6-phosphate (R00772, EC 5.3.1.8). Catalysed by mannose-6-phosphate isomerase: manA (KRH_03300).
D-Mannose 6-phosphate <=> D-Mannose 1-phosphate (R01818, EC 5.4.2.8). Catalysed by phosphomannomutase: manB (KRH_03290), KRH_18890.
D-Mannose 1-phosphate <=> GDP-mannose. GTP + D-Mannose 1-phosphate <=> Diphosphate + GDP-mannose (R00885, EC 2.7.7.13). Catalysed by mannose-1-phosphate guanylyltransferase: KRH_17890.
Anthraniloyl-CoA <=> 2-Methylquinolin-4-ol. Anthraniloyl-CoA + 2 Malonyl-CoA <=> 2-Methylquinolin-4-ol + 3 CO2 + 3 CoA (R12049, EC 2.3.1.-). Catalysed by acyl carrier protein: acpM (KRH_10770).
Indoleglycerol phosphate <=> Indole. Indoleglycerol phosphate <=> Indole + D-Glyceraldehyde 3-phosphate (R02340, EC 4.2.1.20). Catalysed by tryptophan synthase alpha chain: trpA (KRH_11810); tryptophan synthase beta chain: trpC_trpB (KRH_11800).
L-Methionine <=> S-Adenosyl-L-methionine. Orthophosphate + Diphosphate + S-Adenosyl-L-methionine <=> ATP + L-Methionine + H2O (R00177, EC 2.5.1.6). Catalysed by S-adenosylmethionine synthetase: metK (KRH_13260).
Chorismate <=> Anthranilate. Chorismate + Ammonia <=> Anthranilate + Pyruvate + H2O (R00985, EC 4.1.3.27). Catalysed by anthranilate synthase component I: trpE (KRH_11770).
Chorismate <=> Anthranilate. Chorismate + L-Glutamine <=> Anthranilate + Pyruvate + L-Glutamate (R00986, EC 4.1.3.27). Catalysed by anthranilate synthase component I: trpE.
Anthranilate <=> N-(5-Phospho-D-ribosyl)anthranilate. N-(5-Phospho-D-ribosyl)anthranilate + Diphosphate <=> Anthranilate + 5-Phospho-alpha-D-ribose 1-diphosphate (R01073, EC 2.4.2.18). Catalysed by anthranilate phosphoribosyltransferase: trpD (KRH_12790).
N-(5-Phospho-D-ribosyl)anthranilate <=> 1-(2-Carboxyphenylamino)-1-deoxy-D-ribulose 5-phosphate (R03509, EC 5.3.1.24). Catalysed by phosphoribosyl isomerase A: hisA.
Indoleglycerol phosphate <=> L-Tryptophan. L-Serine + Indoleglycerol phosphate <=> L-Tryptophan + D-Glyceraldehyde 3-phosphate + H2O (R02722, EC 4.2.1.20). Catalysed by tryptophan synthase alpha chain: trpA; tryptophan synthase beta chain: trpC_trpB.
L-Arogenate <=> L-Phenylalanine. L-Arogenate <=> L-Phenylalanine + H2O + CO2 (R00691, EC 4.2.1.51). Catalysed by prephenate dehydratase: pheA.
L-Lysine <=> Cadaverine. L-Lysine <=> Cadaverine + CO2 (R00462, EC 4.1.1.18). Catalysed by lysine decarboxylase: ddc (KRH_10970).
Cadaverine => N-Hydroxycadaverine. Cadaverine + FADH2 + Oxygen <=> N-Hydroxycadaverine + FAD + H2O (R13598, EC 1.14.13.-). Catalysed by putrescine/cadaverine/1,3-diaminopropane N-hydroxylase: KRH_10960.
